Path2Models BMID000000141155: Glycerolipid metabolism
Organism: Burkholderia cenocepacia (strain HI2424)
13 reactions and 29 genes.
The model assigns no subsystems; reactions are grouped by the KEGG pathway of their KEGG reaction, so a group may be only a fragment of its pathway. Arrows are two-way because the pipeline did not curate directions.

- H(+) + 3-phospho-D-glycerate + ADP <=> D-glycerate + ATP in the intracellular. ATP:(R)-glycerate 3-phosphotransferase (EC 2.7.1.31), encoded by Bcen2424_1925 or MetaCyc_GHR7_1974_MONOMER.
- H2O + D-glyceraldehyde + NAD(+) <=> 2 H(+) + NADH(2-) + D-glycerate in the intracellular. D-Glyceraldehyde:NAD+ oxidoreductase (EC 1.2.1.3), encoded by Bcen2424_0134 or Bcen2424_2418 or Bcen2424_3141 or Bcen2424_3783 or Bcen2424_5270 or Bcen2424_5904 or MetaCyc_GHR7_5984_MONOMER or MetaCyc_GHR7_5131_MONOMER or MetaCyc_GHR7_138_MONOMER or MetaCyc_GHR7_2487_MONOMER or MetaCyc_GHR7_3061_MONOMER.
- H2O + a triacylglycerol <=> H(+) + 1,2-diacyl-sn-glycerol + fatty acid anion in the intracellular. triacylglycerol acylhydrolase (EC 3.1.1.3, 3.1.1.34, 3.1.1.79), encoded by Bcen2424_3915 or Bcen2424_5608 or MetaCyc_GHR7_3989_MONOMER or MetaCyc_GHR7_5688_MONOMER.
- H2O + 1,2-diacyl-sn-glycerol <=> H(+) + a monoacylglycerol + fatty acid anion in the intracellular. 1,2-diacyl-sn-glycerol acylhydrolase (EC 3.1.1.-, 3.1.1.3, 3.1.1.79), encoded by Bcen2424_3915 or Bcen2424_5608.
- H2O + a monoacylglycerol <=> H(+) + fatty acid anion + alditol in the intracellular. 1-acylglycerol acylhydrolase (EC 3.1.1.23, 3.1.1.79), no gene assigned.
- H(+) + sn-glycerol 3-phosphate(2-) + ADP <=> ATP + alditol in the intracellular. ATP:glycerol 3-phosphotransferase (EC 2.7.1.30), encoded by Bcen2424_2678 or MetaCyc_GHR7_2749_MONOMER.
- H2O + sn-glycerol 3-phosphate(2-) <=> alditol + phosphate in the intracellular. sn-glycerol-3-phosphate phosphohydrolase (EC 3.1.3.21), encoded by Bcen2424_2678.
- H(+) + a 1,2-diacylglycerol-3-phosphate + ADP <=> ATP + 1,2-diacyl-sn-glycerol in the intracellular. ATP:1,2-diacylglycerol 3-phosphotransferase (EC 2.7.1.107), encoded by Bcen2424_2272 or MetaCyc_GHR7_2339_MONOMER.
- 1,2-diacyl-sn-glycerol + phosphate <=> a 1,2-diacylglycerol-3-phosphate + H2O in the intracellular. 1,2-diacyl-sn-glycerol 3-phosphate phosphohydrolase (EC 3.1.3.4, 3.1.3.81), encoded by Bcen2424_2272.
- a 1,2-diacylglycerol-3-phosphate + CoA <=> 1-acyl-sn-glycerol 3-phosphate + acyl-CoA in the intracellular. acyl-CoA:1-acyl-sn-glycerol-3-phosphate 2-O-acyltransferase (EC 2.3.1.51), encoded by Bcen2424_0869 or Bcen2424_2704 or MetaCyc_GHR7_2775_MONOMER.
- CoA + 1-acyl-sn-glycerol 3-phosphate <=> acyl-CoA + sn-glycerol 3-phosphate(2-) in the intracellular. acyl-CoA:sn-glycerol-3-phosphate 1-O-acyltransferase (EC 2.3.1.15), encoded by Bcen2424_1120 or Bcen2424_2556 or MetaCyc_GHR7_1153_MONOMER.
- CoA + a triacylglycerol <=> acyl-CoA + 1,2-diacyl-sn-glycerol in the intracellular. acyl-CoA:1,2-diacyl-sn-glycerol O-acyltransferase (EC 2.3.1.20), encoded by Bcen2424_3915 or Bcen2424_5608.
- H(+) + ADP + glycerone phosphate <=> ATP + glycerone in the intracellular. ATP:glycerone phosphotransferase (EC 2.7.1.29), encoded by Bcen2424_6157 or MetaCyc_GHR7_6237_MONOMER.